One subsystem of Gut microbiome atlas model msp_0405, a genome-scale metabolic model of Ruminococcus sp. CAG:403 (metagenomic species pangenome msp_0405): 7 reactions.
The model file names no subsystems; reactions are grouped by the subsystem or pathway that their identifiers have in BiGG, VMH, KEGG or MetaCyc, so a group may be only a fragment of its pathway.

1. N-Formylanthranilate amidohydrolase, EC 3.5.1.9
   H2O + Formylanthranilate <-> Formate + H+ + Anthranilate  (cytosol)

2. N-Formyl-L-kynurenine amidohydrolase, EC 3.5.1.9
   H2O + N-Formylkynurenine <-> Formate + H+ + L-Kynurenine  (cytosol)

3. Aryl-formylamine amidohydrolase, EC 3.5.1.9
   H2O + 5-Hydroxy-N-formylkynurenine <-> Formate + H+ + 5-Hydroxykynurenine  (cytosol)

4. L-Kynurenine:2-oxoglutarate aminotransferase, EC 2.6.1.7
   2-Oxoglutarate + L-Kynurenine <-> L-Glutamate + 4-(2-Aminophenyl)-2,4-dioxobutanoate  (cytosol)

5. 3-Hydroxy-L-kynurenine:2-oxoglutarate aminotransferase, EC 2.6.1.7
   2-Oxoglutarate + 3-Hydroxy-L-kynurenine <-> L-Glutamate + 4-(2-Amino-3-hydroxyphenyl)-2,4-dioxobutanoate  (cytosol)

6. 3-Indoleacetonitrile aminohydrolase, EC 3.5.5.1
   2 H2O + 3-Indoleacetonitrile <-> NH3 + Indoleacetate  (cytosol)

7. Indole-3-acetamide amidohydrolase, EC 3.5.1.4
   H2O + Indole-3-acetamide -> NH3 + Indoleacetate  (cytosol)

Subsystem: Tryptophan metabolism